One subsystem of KBase model GCF_000746645.1, a genome-scale metabolic model of Acinetobacter baumannii: 4 reactions and 9 genes.
The model file names no subsystems; reactions are grouped by the subsystem or pathway that their identifiers have in BiGG, VMH, KEGG or MetaCyc, so a group may be only a fragment of its pathway.

1. Phenylacetate:CoA ligase, EC 6.2.1.30
   ATP + CoA + PACT => PPi + AMP + 2 H+ + Phenylacetyl-CoA  (cytosol)
   Genes: IX87_RS03625

2. (S)-3-hydroxyacyl-CoA:NAD+ oxidoreductase, EC 1.1.1.157, 1.1.1.35
   NAD + 4 H+ + (3S)-3-Hydroxyadipyl-CoA <=> NADH + 3-Oxoadipyl-CoA  (cytosol)
   Genes: IX87_RS04080 and IX87_RS10885 and IX87_RS15755 and IX87_RS03405 and IX87_RS06565

3. L-Phenylalanine:2-oxoglutarate aminotransferase, EC 2.6.1.1, 2.6.1.5, 2.6.1.57
   2-Oxoglutarate + L-Phenylalanine <=> L-Glutamate + Phenylpyruvate  (cytosol)
   Genes: IX87_RS14655 or IX87_RS17345

4. Phenylpyruvate:oxygen oxidoreductase (hydroxylating,decarboxylating), EC 1.13.11.27
   O2 + Phenylpyruvate => CO2 + 2-Hydroxyphenylacetate  (cytosol)
   Genes: IX87_RS13820

Genes: IX87_RS13820, IX87_RS03625, IX87_RS04080, IX87_RS10885, IX87_RS15755, IX87_RS03405, IX87_RS06565, IX87_RS14655, IX87_RS17345

Subsystem: Phenylalanine metabolism